AGORA2 Campylobacter coli LMG 9860: Flavonoid, isoflavonoid, and polyphenol metabolism
Organism: Campylobacter coli LMG 9860
15 reactions and 9 genes.

reaction | equation | compartment | EC | gene rule | PMID
GCNCNR: Gamma-Coniceine reductase | gamma-Coniceine + NADPH ⇌ Coniine + NADP+ | cytosol | - | WP_004295571.1 | -
HCCOAHCLT: hydroxycinnamoyl-CoA:anthocyanidin 3,5-diglucoside 5-O-glucoside-6-O-hydroxycinnamoyltransferase | Caffeoyl-CoA + Pelargonidin 3,5-di-beta-D-glucoside ⇌ CoA + H+ + Pelargonidin 3-glucoside 5-caffeoylglucoside | cytosol | - | CCO88_RS02885 | -
HCCOAHCMLT: hydroxycinnamoyl-CoA:anthocyanidin 3,5-diglucoside 5-O-glucoside-6-O-hydroxycinnamoyltransferase | Caffeoyl-CoA + Delphinidin 3,5-diglucoside ⇌ CoA + Delphinidin 3-glucoside 5-caffoyl-glucoside + H+ | cytosol | - | CCO88_RS02885 | -
HCCOAHCT: hydroxycinnamoyl-CoA:anthocyanidin 3,5-diglucoside 5-O-glucoside-6-O-hydroxycinnamoyltransferase | 4-coumaroyl-CoA(4-) + Pelargonidin 3,5-di-beta-D-glucoside ⇌ Pelargonidin 3-O-beta-D-glucoside 5-O-(6-coumaroyl-beta-D-glucoside) + CoA | cytosol | - | CCO88_RS02885 | -
HCLCOAHCT: hydroxycinnamoyl-CoA:anthocyanidin 3,5-diglucoside 5-O-glucoside-6-O-hydroxycinnamoyltransferase | 4-coumaroyl-CoA(4-) + Delphinidin 3,5-diglucoside ⇌ Delphinidin 3-O-beta-D-glucoside 5-O-(6-coumaroyl-beta-D-glucoside) + CoA | cytosol | - | CCO88_RS02885 | -
HCMLCOAHCLT: hydroxycinnamoyl-CoA:anthocyanidin 3,5-diglucoside 5-O-glucoside-6-O-hydroxycinnamoyltransferase | Caffeoyl-CoA + Cyanin ⇌ Cyanidin 3-glucoside 5-caffeoylglucoside + CoA + H+ | cytosol | - | CCO88_RS02885 | -
HCMLCOAHCT: hydroxycinnamoyl-CoA:anthocyanidin 3,5-diglucoside 5-O-glucoside-6-O-hydroxycinnamoyltransferase | 4-coumaroyl-CoA(4-) + Cyanin ⇌ Cyanidin 3-O-beta-D-glucoside 5-O-(6-coumaroyl-beta-D-glucoside) + CoA | cytosol | - | CCO88_RS02885 | -
MCOAMT: Malonyl-CoA:anthranilate N-malonyltransferase | anthranilate + Malonyl-CoA ⇌ CoA + N-Malonylanthranilate | cytosol | - | CCO88_RS07645 | -
MDHHTMT: S-adenosyl-L-methionine:16-methoxy-2,3-dihydro-3-hydroxytabersonine N-methyltransferase | 16-Methoxy-2,3-dihydro-3-hydroxytabersonine + S-Adenosyl-L-methionine ⇌ S-Adenosyl-L-homocysteine + Deacetoxyvindoline + H+ | cytosol | - | WP_002783229.1 or CCO88_RS05495 | -
SMTHFMT: S-Adenosyl-L-methionine:5,7,4-trihydroxyflavone 4-O-methyltransferase | S-Adenosyl-L-methionine + Apigenin ⇌ Acacetin + S-Adenosyl-L-homocysteine + H+ | cytosol | - | CCO88_RS01105 | -
MNDLTOR: (R)-mandelate:NAD+ 2-oxidoreductase | NAD+ + (R)-Mandelate ⇌ Benzoylformate + H+ + NADH | cytosol | - | CCO88_RS08630 or WP_002797156.1 | -
RCTRNLOR: (R)-(+)-Citronellal:NAD+ Oxidoreductase | H2O + NAD+ + (R)-(+)-Citronellal ⇌ Citronellate + 2 H+ + NADH | cytosol | - | WP_002797156.1 or CCO88_RS08630 | -
SCTRNLOR: (S)-(-)-Citronellal:NAD+ Oxidoreductase | H2O + NAD+ + (S)-3,7-Dimethyloct-6-enal ⇌ Citronellate + 2 H+ + NADH | cytosol | - | WP_002797156.1 or CCO88_RS08630 | -
VXNTHNNI: violaxanthin-neoxanthin isomerase (epoxide-opening) | Violaxanthin ⇌ Neoxanthin | cytosol | - | WP_002781790.1 | -
VXTHNNXI: violaxanthin-neoxanthin isomerase (epoxide-opening) | 9-cis-Neoxanthin ⇌ 9-cis-Violaxanthin | cytosol | - | WP_002781790.1 | -